One subsystem of Path2Models BMID000000142510, a genome-scale metabolic model of Simiduia agarivorans (strain DSM 21679 / JCM 13881 / BCRC 17597 / SA1): 2 reactions and 4 genes.
The model assigns no subsystems; reactions are grouped by the KEGG pathway of their KEGG reaction, so a group may be only a fragment of its pathway. Arrows are two-way because the pipeline did not curate directions.

1. trans-2-Methyl-5-isopropylhexa-2,5-dienoyl-CoA hydro-lyase, EC 4.2.1.17
   3-Hydroxy-2,6-dimethyl-5-methylene-heptanoyl-CoA ⇌ trans-2-Methyl-5-isopropylhexa-2,5-dienoyl-CoA + H2O  (intracellular)
   Genes: M5M_01685 or M5M_04885 or M5M_08495 or M5M_18535

2. cis-2-Methyl-5-isopropylhexa-2,5-dienoyl-CoA hydro-lyase, EC 4.2.1.17
   3-Hydroxy-2,6-dimethyl-5-methylene-heptanoyl-CoA ⇌ cis-2-Methyl-5-isopropylhexa-2,5-dienoyl-CoA + H2O  (intracellular)
   Genes: M5M_01685 or M5M_04885 or M5M_08495 or M5M_18535

Subsystem: Limonene and pinene degradation